A KEGG organism pathway
Organism: Arthrobacter sp. FB24 (Prokaryotes > Bacteria > Actinomycetota > Arthrobacter)
The steps and any description are KEGG's general ones. This genome's genes are matched to them by orthology.

Reactions
* 1D-myo-Inositol 3-phosphate => myo-Inositol. 1D-myo-Inositol 3-phosphate + H2O <=> myo-Inositol + Orthophosphate (R01187, EC 3.1.3.25). Catalysed by myo-inositol-1(or 4)-monophosphatase: Arth_0812, Arth_1299.
* Inositol 1-phosphate => myo-Inositol. Inositol 1-phosphate + H2O <=> myo-Inositol + Orthophosphate (R01185, EC 3.1.3.25). Catalysed by myo-inositol-1(or 4)-monophosphatase: Arth_0812, Arth_1299.
* myo-Inositol <=> 2,4,6/3,5-Pentahydroxycyclohexanone. myo-Inositol + NAD+ <=> 2,4,6/3,5-Pentahydroxycyclohexanone + NADH + H+ (R01183, EC 1.1.1.18). Catalysed by myo-inositol 2-dehydrogenase / D-chiro-inositol 1-dehydrogenase: Arth_0825, Arth_0833, Arth_0834.
* 2,4,6/3,5-Pentahydroxycyclohexanone <=> 3D-3,5/4-Trihydroxycyclohexane-1,2-dione. 2,4,6/3,5-Pentahydroxycyclohexanone <=> 3D-3,5/4-Trihydroxycyclohexane-1,2-dione + H2O (R02782, EC 4.2.1.44). Catalysed by inosose dehydratase: Arth_0824, Arth_1912.
* 3D-3,5/4-Trihydroxycyclohexane-1,2-dione => 5-Deoxy-D-glucuronate. 3D-3,5/4-Trihydroxycyclohexane-1,2-dione + H2O <=> 5-Deoxy-D-glucuronate (R08603, EC 3.7.1.22). Catalysed by 3D-(3,5/4)-trihydroxycyclohexane-1,2-dione acylhydrolase (decyclizing): Arth_0822.
* 5-Deoxy-D-glucuronate <=> 2-Deoxy-5-keto-D-gluconic acid (R08503, EC 5.3.1.30). Catalysed by 5-deoxy-glucuronate isomerase: Arth_0835.
* 2-Deoxy-5-keto-D-gluconic acid => 2-Deoxy-5-keto-D-gluconic acid 6-phosphate. 2-Deoxy-5-keto-D-gluconic acid + ATP <=> 2-Deoxy-5-keto-D-gluconic acid 6-phosphate + ADP (R05661, EC 2.7.1.92). Catalysed by 5-dehydro-2-deoxygluconokinase: Arth_0820.
* 3-Oxopropanoate => Acetyl-CoA. 3-Oxopropanoate + CoA + NAD+ <=> Acetyl-CoA + CO2 + NADH + H+ (R00705, EC 1.2.1.18, 1.2.1.27). Catalysed by malonate-semialdehyde dehydrogenase (acetylating) / methylmalonate-semialdehyde dehydrogenase: Arth_0420, Arth_0823, Arth_1323.
* 3-Oxopropanoate => Acetyl-CoA. 3-Oxopropanoate + CoA + NADP+ <=> Acetyl-CoA + CO2 + NADPH + H+ (R00706, EC 1.2.1.18). Catalysed by malonate-semialdehyde dehydrogenase (acetylating) / methylmalonate-semialdehyde dehydrogenase: Arth_0420, Arth_0823, Arth_1323.
* Glycerone phosphate => D-Glyceraldehyde 3-phosphate. D-Glyceraldehyde 3-phosphate <=> Glycerone phosphate (R01015, EC 5.3.1.1). Catalysed by triosephosphate isomerase (TIM): Arth_2089.
* 1D-myo-Inositol 3-phosphate => 1-Phosphatidyl-1D-myo-inositol 3-phosphate. 1D-myo-Inositol 3-phosphate + CDP-diacylglycerol <=> 1-Phosphatidyl-1D-myo-inositol 3-phosphate + CMP (R13328, EC 2.7.8.-). Catalysed by phosphatidylinositol phosphate synthase: Arth_2315.
* myo-Inositol 4-phosphate => myo-Inositol. myo-Inositol 4-phosphate + H2O <=> myo-Inositol + Orthophosphate (R01186, EC 3.1.3.25). Catalysed by myo-inositol-1(or 4)-monophosphatase: Arth_0812, Arth_1299.
* D-Glucose 6-phosphate <=> 1D-myo-Inositol 3-phosphate (R07324, EC 5.5.1.4). Catalysed by myo-inositol-1-phosphate synthase: Arth_2905.
* 1D-chiro-Inositol <=> 1-Keto-D-chiro-inositol. 1D-chiro-Inositol + NAD+ <=> 1-Keto-D-chiro-inositol + NADH + H+ (R09951, EC 1.1.1.369). Catalysed by myo-inositol 2-dehydrogenase / D-chiro-inositol 1-dehydrogenase: Arth_0825, Arth_0833, Arth_0834.

The pathway described above: Inositol phosphate metabolism - Arthrobacter sp. FB24
KEGG pathway art00562
Class: Metabolism > Carbohydrate metabolism
